One subsystem of 211880.31 (emmamglass/PATHGENN), a genome-scale metabolic model of Leptospira interrogans serovar Canicola: 8 reactions and 15 genes.
The model file names no subsystems; reactions are grouped by the subsystem or pathway that their identifiers have in BiGG, VMH, KEGG or MetaCyc, so a group may be only a fragment of its pathway.
The model names genes by KEGG entries, such as sjp:SJA_C1. These are probably homologs, not this organism's own genes.

- Aldophosphamide + GSH <=> 4-Glutathionyl cyclophosphamide + H2O in the cytosol. 4-Glutathionyl Cyclophosphamide Hydrolase (EC 2.5.1.18), encoded by sjp:SJA_C1-19860 or lil:LA_2623 or lil:LA_0595 or rsm:CMR15_20106 or rso:RSc0992 or pmt:PMT_1961.
- Tamoxifen + NADPH + O2 <=> Tamoxifen N-oxide + H2O + NADP in the cytosol. tamoxifen,NADPH:oxygen oxidoreductase (N-oxide-forming) (EC 1.14.13.8), encoded by laj:A0128_18850 or toq:HCG51_04390.
- 2-Phenyl-1,3-propanediol monocarbamate + NAD <=> 3-Carbamoyl-2-phenylpropionaldehyde + NADH + H+ in the cytosol. 2-phenyl-1,3-propanediol monocarbamate:NAD+ oxidoreductase (EC 1.1.1.1), encoded by lil:LA_0325 or tpe:Tpen_1516 or lic:LIC_11357 or lic:LIC_11586 or bxe:Bxe_C1266 or lil:LA_3354.
- 4-Hydroxy-5-phenyltetrahydro-1,3-oxazin-2-one + NAD => 5-Phenyl-1,3-oxazinane-2,4-dione + NADH + H+ in the cytosol. 4-hydroxy-5-phenyltetrahydro-1,3-oxazin-2-one:NAD+ oxidoreductase (EC 1.1.1.1), encoded by lil:LA_0325 or tpe:Tpen_1516 or lic:LIC_11357 or lic:LIC_11586 or bxe:Bxe_C1266 or lil:LA_3354.
- NADH + H+ + Aldophosphamide <=> Alcophosphamide + NAD in the cytosol. alcophosphamide:NAD+ oxidoreductase (EC 1.1.1.1), encoded by lil:LA_0325 or tpe:Tpen_1516 or lic:LIC_11357 or lic:LIC_11586 or bxe:Bxe_C1266 or lil:LA_3354.
- Demethylcitalopram + H2O + O2 => Methanamine + Citalopram aldehyde + H2O2 in the cytosol. Demethylcitalopram:Oxygen Oxidoreductase(Deaminating)(Flavin-Containing) (EC 1.4.3.4), encoded by cthe:Chro_2389.
- Citalopram + H2O + O2 <=> (CH3)2NH + H2O2 + Citalopram aldehyde in the cytosol. Citalopram:oxygen oxidoreductase(deaminating)(flavin-containing) (EC 1.4.3.4), encoded by cthe:Chro_2389.
- Didemethylcitalopram + H2O + O2 => NH3 + H2O2 + Citalopram aldehyde in the cytosol. Didemethylcitalopram:Oxygen Oxidoreductase(Deaminating)(Flavin-Containing) (EC 1.4.3.4), encoded by cthe:Chro_2389.

Subsystem: Drug metabolism - cytochrome P450